Model Exported from COBRA Toolbox (emilpaulitz/PCM): Selenocompound metabolism
Organism: Arabidopsis thaliana
15 reactions and 11 genes.

1. Diffusion of selenate (analogously to SO4) (Tr_SeO4)
   Selenate [cytosol] ⇌ Selenate [chloroplast]

2. ATP:selenate adenylyltransferase (R04929), EC 2.7.7.4
   Adenosine 5-triphosphate + H+, proton + Selenate → Diphosphate, Pyrophosphate + Adenylyl selenate  (chloroplast)
   Genes: APS3 [At4g14680] or APS4 [At5g43780] or APS1 [At3g22890] or APS2 [At1g19920]
   Note: Imported from aragem model, gpr from Uniprot

3. hydrogen selenide:NADP+ oxidoreductase (R03596), EC 1.8.1.9
   3 Nicotinamide adenine dinucleotide phosphate - reduced + 5 H+, proton + Selenite → 3 H2O, water + 3 Nicotinamide adenine dinucleotide phosphate + Hydrogen selenide  (chloroplast)
   Genes: NTRC [At2g41680]

4. Hydrogen-sulfide:ferredoxin oxidoreductase (R03600), EC 1.8.7.1
   3 H2O, water + 6 Oxidized ferredoxin + Hydrogen selenide ⇌ 8 H+, proton + 6 Reduced ferredoxin + Selenite  (chloroplast)
   Genes: SIR [At5g04590]

5. L-selenocysteine selenide-lyase (L-alanine-forming) (R03599), EC 4.4.1.16
   Nicotinamide adenine dinucleotide - reduced + H+, proton + L-Selenocysteine ⇌ Nicotinamide adenine dinucleotide + L-Alanine + Hydrogen selenide  (chloroplast)
   Genes: CPNIFS [At1g08490]

6. O3-Acetyl-L-serine acetate-lyase (adding hydrogen sulfide) (R03601), EC 2.5.1.47
   O-Acetyl-L-serine + Hydrogen selenide → Acetate + H+, proton + L-Selenocysteine  (chloroplast)
   Genes: OASB [At2g43750]

7. S-adenosyl-L-methionine:thiol S-methyltransferase (R04931), EC 2.1.1.9
   S-Adenosylmethionine + L-Selenocysteine ⇌ Adenosylhomocysteine + H+, proton + Se-Methyl-L-selenocysteine  (chloroplast)
   Genes: Q4VNK0

8. S-adenosyl-L-methionine:methaneselenol Se-methyltransferase (R09369), EC 2.1.1.-
   S-Adenosylmethionine + Methaneselenol ⇌ Adenosylhomocysteine + H+, proton + Dimethyl selenide  (chloroplast)

9. Se-methyl-L-selenocysteine methaneselenol-lyase (deaminating; pyruvate-forming) (R09366), EC 4.4.1.1, 4.4.1.13
   H2O, water + Se-Methyl-L-selenocysteine → Ammonia + Pyruvate + Methaneselenol  (chloroplast)
   Genes: CBL [At3g57050]

10. plant cystathionine gamma-synthase (SeCTHS_h), EC 2.5.1.48
   O-Phosphohomoserine + L-Selenocysteine → Orthophosphate + L-Selenocystathionine  (chloroplast)
   Genes: MTO1 [At3g01120]

11. selenocystathionine L-homocysteine-lyase (deaminating) (R04941), EC 4.4.1.13
   H2O, water + L-Selenocystathionine → Ammonia + Pyruvate + Selenohomocysteine  (chloroplast)
   Genes: CBL [At3g57050]

12. Transport of Selenohomocysteine (Tr_SeHcys)
   Selenohomocysteine [chloroplast] → Selenohomocysteine [cytosol]

Boundary reactions, cytosol, both ways: Selenate.

Boundary reactions, cytosol, leaves the system: Selenohomocysteine.

Boundary reactions, chloroplast, leaves the system: Dimethyl selenide.